One subsystem of GCF_964242285.1 (pascalaldo/bigg_models_data), a genome-scale metabolic model of an organism or community that the file does not name: 3 reactions and 2 genes.
The model file names no subsystems; reactions are grouped by the subsystem or pathway that their identifiers have in BiGG, VMH, KEGG or MetaCyc, so a group may be only a fragment of its pathway.

reaction | equation | compartment | EC | gene rule | PMID
SERDA | L-Serine → 2-aminoprop-2-enoate + H2O + H+ | cytosol | - | CLOINNGCF_964242285_13195 | -
APDH | 2-aminoprop-2-enoate + H2O + H+ → Ammonium + Pyruvate | cytosol | - | - | -
Serine racemase | L-Serine ⇌ D-Serine | cytosol | 5.1.1.10, 5.1.1.18 | CLOINNGCF_964242285_17740 | -

Genes: CLOINNGCF_964242285_13195, CLOINNGCF_964242285_17740

Subsystem: Glycine, serine and threonine metabolism